Folate metabolism in Acinetobacter baumannii NIPH 201
Subsystem of AGORA2 Acinetobacter baumannii NIPH 201, a genome-scale metabolic model of Acinetobacter baumannii NIPH 201, version 2.01. It holds 24 reactions and 20 genes.

1. 4-amino-4-deoxychorismate synthase, EC 2.6.1.85
   chorismate + L-glutamine -> 4-amino-4-deoxychorismate + L-glutamate  (cytosol)
   Genes: 1217630.3.1078_21.peg or 1217630.3.3055_22.peg

2. 4-aminobenzoate synthase, EC 4.1.3.38
   4-amino-4-deoxychorismate -> 4-Aminobenzoate + H+ + Pyruvate  (cytosol)
   Genes: 1217630.3.890.peg

3. dihydropteroate synthase, EC 2.5.1.15
   2-Amino-4-hydroxy-6-hydroxymethyl-7,8-dihydropteridine + 4-Aminobenzoate -> Dihydropteroate + H2O  (cytosol)
   Genes: F922_RS08400

4. dihydrofolate synthase, EC 6.3.2.12
   ATP + Dihydropteroate + L-glutamate -> ADP + 7,8-Dihydrofolate + H+ + phosphate  (cytosol)
   Genes: 1217630.3.583_11_19.peg

5. dihydrofolate reductase, EC 1.5.1.3
   7,8-Dihydrofolate + NADP+ <-> Folate + NADPH  (cytosol)
   Genes: F922_RS20515

6. Dihydrofolate Reductase, EC 1.5.1.3
   7,8-Dihydrofolate + H+ + NADPH <-> NADP+ + 5,6,7,8-Tetrahydrofolate  (cytosol)
   Genes: 1217630.3.3249_12.peg

7. TetrahydrofolateL-glutamate gamma-ligase (ADP-forming), EC 6.3.2.17
   ATP + L-glutamate + 5,6,7,8-Tetrahydrofolate -> ADP + H+ + phosphate + Tetrahydrofolyl-[Glu](2)  (cytosol)
   Genes: 1217630.3.583_11_19.peg

8. dihydropteroate synthase, EC 2.5.1.15
   2-Amino-4-hydroxy-6-hydroxymethyl-7,8-dihydropteridine diphosphate + 4-Aminobenzoate -> Dihydropteroate + Diphosphate  (cytosol)
   Genes: 1217630.3.765.peg

9. Folylpolyglutamate Synthetase (10Fthf), EC 6.3.2.17
   10-Formyltetrahydrofolate + ATP + 4 L-glutamate -> 10-formyltetrahydrofolate-[Glu](5) + ADP + 3 H2O + H+ + phosphate  (cytosol)
   Genes: F922_RS07470 and F922_RS07470

10. alkaline phosphatase (Dihydroneopterin), EC 3.1.3.1
   7,8-dihydroneopterin 3-triphosphate(4-) + 3 H2O -> Dihydroneopterin + 2 H+ + 3 phosphate  (cytosol)
   Genes: F922_RS20480

11. dihydroneopterin aldolase, EC 4.1.2.25
   Dihydroneopterin -> 2-Amino-4-hydroxy-6-hydroxymethyl-7,8-dihydropteridine + glycolaldehyde  (cytosol)
   Genes: 1217630.3.1296_7.peg

12. 2-amino-4-hydroxy-6-hydroxymethyldihydropteridine diphosphokinase, EC 2.7.6.3
   2-Amino-4-hydroxy-6-hydroxymethyl-7,8-dihydropteridine + ATP -> 2-Amino-4-hydroxy-6-hydroxymethyl-7,8-dihydropteridine diphosphate + AMP + H+  (cytosol)
   Genes: 1217630.3.1297.peg or 1217630.3.3104.peg

13. Meso-diaminopimelate D-dehydrogenase, EC 1.4.1.16
   meso-2,6-Diaminoheptanedioate + H2O + NADP+ <-> H+ + L-2-Amino-6-oxopimelate + NADPH + Ammonium  (cytosol)
   Genes: 1217630.3.820.peg

14. Dihydroneopterin triphosphate pyrophosphatase, EC 3.6.1.-
   7,8-dihydroneopterin 3-triphosphate(4-) + H2O -> Dihydroneopterin monophosphate + H+ + Diphosphate  (cytosol)

15. Dihydroneopterin monophosphate dephosphorylase, EC 3.6.1.-
   Dihydroneopterin monophosphate + H2O -> Dihydroneopterin + phosphate  (cytosol)

16. 5-Formethyltetrahydrofolate Cyclo-Ligase, EC 6.3.3.2
   5-formyltetrahydrofolate(2-) + ATP -> ADP + 5,10-Methenyltetrahydrofolate + phosphate  (cytosol)
   Genes: F922_RS17635

17. Methenyltetrahydrofolate Cyclohydrolase, EC 3.5.4.9
   H2O + 5,10-Methenyltetrahydrofolate <-> 10-Formyltetrahydrofolate + H+  (cytosol)
   Genes: F922_RS08435 and F922_RS08435

18. formyltetrahydrofolate deformylase, EC 3.5.1.10
   10-Formyltetrahydrofolate + H2O -> Formate + H+ + 5,6,7,8-Tetrahydrofolate  (cytosol)
   Genes: F922_RS20545

19. Methylenetetrahydrofolate Dehydrogenase (NADP), EC 1.5.1.5
   5,10-Methylenetetrahydrofolate + NADP+ <-> 5,10-Methenyltetrahydrofolate + NADPH  (cytosol)
   Genes: F922_RS08435 and F922_RS08435

20. methylenetetrahydrofolate reductase NADPH2, EC 1.5.1.20
   5-Methyltetrahydrofolate + NADP+ <-> 2 H+ + 5,10-Methylenetetrahydrofolate + NADPH  (cytosol)
   Genes: F922_RS13250 or F922_RS09990

21. GTP 7, 8-8, 9-Dihydrolase, EC 3.5.4.16
   GTP + H2O -> Formamidopyrimidine nucleoside triphosphate  (cytosol)
   Genes: F922_RS09835

22. Formamidopyrimidine Nucleoside Triphosphate 7, 8-8, 9-Dihydrolase, EC 3.5.4.16
   Formamidopyrimidine nucleoside triphosphate + H2O -> 2,5-Diaminopyrimidine nucleoside triphosphate + Formate + H+  (cytosol)
   Genes: F922_RS09835

23. GTP 7, 8-8, 9-Dihydrolase, EC 3.5.4.16
   2,5-Diaminopyrimidine nucleoside triphosphate -> 2,5-Diamino-6-(5-triphosphoryl-3,4-trihydroxy-2-oxopentyl)- amino-4-oxopyrimidine  (cytosol)
   Genes: F922_RS09835

24. 2-Amino-4-Hydroxy-6- (Erythro-1, 2, 3-Trihydroxypropyl) Dihydropteridine Triphosphate 7, 8-8, 9-Dihydrolase, EC 3.5.4.16
   7,8-dihydroneopterin 3-triphosphate(4-) + H2O -> 2,5-Diamino-6-(5-triphosphoryl-3,4-trihydroxy-2-oxopentyl)- amino-4-oxopyrimidine  (cytosol)
   Genes: F922_RS09835